Degradation of aromatic compounds - Roseobacter litoralis
KEGG pathway rli01220
Organism: Roseobacter litoralis (Prokaryotes > Bacteria > Alphaproteobacteria > Roseobacter)
Genes are placed on KEGG's reference pathway by orthology. The organism may not use every step.
Class: Pathway map

Reactions
trans-Cinnamate => cis-3-(3-Carboxyethenyl)-3,5-cyclohexadiene-1,2-diol. trans-Cinnamate + Oxygen + NADH + H+ <=> cis-3-(3-Carboxyethenyl)-3,5-cyclohexadiene-1,2-diol + NAD+ (R06783, EC 1.14.12.19). Catalysed by 3-phenylpropionate/trans-cinnamate dioxygenase ferredoxin reductase component: RLO149_c001600.
trans-3-Hydroxycinnamate => trans-2,3-Dihydroxycinnamate. trans-3-Hydroxycinnamate + Oxygen + NADH + H+ <=> trans-2,3-Dihydroxycinnamate + H2O + NAD+ (R06787, EC 1.14.13.127). Catalysed by 3-(3-hydroxy-phenyl)propionate hydroxylase: RLO149_c034870.
2-Oxo-2,3-dihydrofuran-5-acetate => 3-Oxoadipate. 2-Oxo-2,3-dihydrofuran-5-acetate + H2O <=> 3-Oxoadipate (R02991, EC 3.1.1.24). Catalysed by 3-oxoadipate enol-lactonase: RLO149_c005010.
3,4-Dihydroxybenzoate => 3-Carboxy-cis,cis-muconate. 3,4-Dihydroxybenzoate + Oxygen <=> 3-Carboxy-cis,cis-muconate (R01631, EC 1.13.11.3). Catalysed by protocatechuate 3,4-dioxygenase, alpha subunit: pcaG (RLO149_c006690); protocatechuate 3,4-dioxygenase, beta subunit: pcaH (RLO149_c006700).
3-Carboxy-cis,cis-muconate => 2-Carboxy-2,5-dihydro-5-oxofuran-2-acetate. 2-Carboxy-2,5-dihydro-5-oxofuran-2-acetate <=> 3-Carboxy-cis,cis-muconate (R03307, EC 5.5.1.2). Catalysed by 3-carboxy-cis,cis-muconate cycloisomerase: RLO149_c004990.
2-Carboxy-2,5-dihydro-5-oxofuran-2-acetate => 2-Oxo-2,3-dihydrofuran-5-acetate. 2-Carboxy-2,5-dihydro-5-oxofuran-2-acetate <=> 2-Oxo-2,3-dihydrofuran-5-acetate + CO2 (R03470, EC 4.1.1.44). Catalysed by 4-carboxymuconolactone decarboxylase: RLO149_c006710, RLO149_c024930, RLO149_c039970.
4-Hydroxybenzoate => 3,4-Dihydroxybenzoate. 4-Hydroxybenzoate + Oxygen + NADPH + H+ <=> 3,4-Dihydroxybenzoate + NADP+ + H2O (R01298, EC 1.14.13.2). Catalysed by p-hydroxybenzoate 3-monooxygenase: pobA (RLO149_c021620).
epsilon-Caprolactone => 6-Hydroxyhexanoic acid. epsilon-Caprolactone + H2O <=> 6-Hydroxyhexanoic acid (R03751, EC 3.1.1.17). Catalysed by gluconolactonase: RLO149_c007140, RLO149_c037910.
3-(3-Hydroxyphenyl)propanoic acid => 3-(2,3-Dihydroxyphenyl)propanoate. 3-(3-Hydroxyphenyl)propanoic acid + Oxygen + NADH + H+ <=> 3-(2,3-Dihydroxyphenyl)propanoate + H2O + NAD+ (R06786, EC 1.14.13.127). Catalysed by 3-(3-hydroxy-phenyl)propionate hydroxylase: RLO149_c034870.
Phenylpropanoate => cis-3-(Carboxy-ethyl)-3,5-cyclo-hexadiene-1,2-diol. Phenylpropanoate + Oxygen + NADH + H+ <=> cis-3-(Carboxy-ethyl)-3,5-cyclo-hexadiene-1,2-diol + NAD+ (R06782, EC 1.14.12.19). Catalysed by 3-phenylpropionate/trans-cinnamate dioxygenase ferredoxin reductase component: RLO149_c001600.
1-Hydroxymethylnaphthalene => 1-Naphthaldehyde. 1-Hydroxymethylnaphthalene + NAD+ <=> 1-Naphthaldehyde + NADH + H+ (R06917, EC 1.1.1.1). Catalysed by S-(hydroxymethyl)glutathione dehydrogenase / alcohol dehydrogenase: RLO149_c004970, flhA1 (RLO149_c006390), flhA2 (RLO149_c037730).
(2-Naphthyl)methanol => 2-Naphthaldehyde. (2-Naphthyl)methanol + NAD+ <=> 2-Naphthaldehyde + NADH + H+ (R06927, EC 1.1.1.1). Catalysed by S-(hydroxymethyl)glutathione dehydrogenase / alcohol dehydrogenase: RLO149_c004970, flhA1, flhA2.
